Gut microbiome atlas model msp_0481: Limonene and pinene degradation
Organism: Ruminococcus sp. CAG:579 (metagenomic species pangenome msp_0481)
3 reactions.
The model file names no subsystems; reactions are grouped by the subsystem or pathway that their identifiers have in BiGG, VMH, KEGG or MetaCyc, so a group may be only a fragment of its pathway.

1. cis-2-Methyl-5-isopropylhexa-2,5-dienoyl-CoA hydro-lyase (rxn04274), EC 4.2.1.17
   H2O + cis-2-Methyl-5-isopropylhexa-2,5-dienoyl-CoA <=> 3-Hydroxy-2,6-dimethyl-5-methylene-heptanoyl-CoA  (cytosol)

2. trans-2-Methyl-5-isopropylhexa-2,5-dienoyl-CoA hydro-lyase (rxn04275), EC 4.2.1.17
   H2O + trans-2-Methyl-5-isopropylhexa-2,5-dienoyl-CoA <=> 3-Hydroxy-2,6-dimethyl-5-methylene-heptanoyl-CoA  (cytosol)

3. 4-isopropenyl-7-methyloxepan-2-one lactonohydrolase (rxn14136), EC 3.1.1.83
   H2O + (4S,7R)-4-Isopropenyl-7-methyl-2-oxo-oxepanone => (3S)-6-Hydroxy-3-isopropenyl-heptanoate  (cytosol)